Generated by homology with MetaCyc database (JunGeng/Microbiota-D3): pyruvate fermentation to acetate IV
Organism: Bacteroides caccae
3 reactions and 3 genes.

- acetate + ATP ⇌ acetyl phosphate + ADP in the system. acetate kinase (EC 2.7.2.1), encoded by WP_005678976.1.
- acetyl-CoA + phosphate ⇌ acetyl phosphate + CoA in the system. phosphate acetyltransferase;phosphotransacetylase (EC 2.3.1.8), encoded by WP_005678975.1.
- acetyl-CoA + formate ⇌ CoA + pyruvate in the system. pyruvate formate-lyase;pyruvate formate lyase (EC 2.3.1.54), encoded by WP_005677678.1.